One subsystem of GCA_000742135.1 (dienerlab/2026_strain_course), a genome-scale metabolic model of an organism or community that the file does not name: 23 reactions and 27 genes.

1. ATP:acetate phosphotransferase, EC 2.7.2.15, 2.7.2.1
   ATP + Acetate ⇌ ADP + Acetylphosphate  (cytosol)
   Genes: KN046818_1_2659 or KN046818_1_2734 or KN046818_1_3371 or KN046818_1_3812 or KN046818_1_3813 or KN046818_1_3913

2. acetyl-CoA:phosphate acetyltransferase, EC 2.3.1.8
   Phosphate + Acetyl-CoA ⇌ CoA + Acetylphosphate  (cytosol)
   Genes: KN046818_1_3381 or KN046818_1_3815 or KN046818_1_3912

3. Ethanol:NAD+ oxidoreductase, EC 1.1.1.1
   NAD + Ethanol ⇌ H+ + NADH + Acetaldehyde  (cytosol)
   Genes: KN046818_1_1669 or KN046818_1_2272 or KN046818_1_2368 or KN046818_1_2375 or KN046818_1_2583 or KN046818_1_3068 or KN046818_1_3426 or KN046818_1_3820 or KN046818_1_4698

4. acetaldehyde:NAD+ oxidoreductase (CoA-acetylating), EC 1.2.1.10
   NAD + CoA + Acetaldehyde ⇌ H+ + NADH + Acetyl-CoA  (cytosol)
   Genes: KN046818_1_2497 or KN046818_1_2583 or KN046818_1_3818

5. Glycerol:NAD+ oxidoreductase, EC 1.1.1.1
   NAD + Glycerol ⇌ H+ + NADH + D-Glyceraldehyde  (cytosol)
   Genes: KN046818_1_1669 or KN046818_1_1714 or KN046818_1_1837 or KN046818_1_2166 or KN046818_1_2272 or KN046818_1_2368 or KN046818_1_2375 or KN046818_1_2583 or KN046818_1_3068 or KN046818_1_3127 or KN046818_1_3426 or KN046818_1_3820 or KN046818_1_3860 or KN046818_1_4698 or KN046818_1_672 or KN046818_1_985

6. butanal:NAD+ oxidoreductase (CoA-acylating), EC 1.2.1.10
   NAD + CoA + Butanal ⇌ H+ + NADH + Butyryl-CoA  (cytosol)
   Genes: KN046818_1_2497 or KN046818_1_2583 or KN046818_1_3818

7. ATP:propanoate phosphotransferase, EC 2.7.2.15, 2.7.2.1
   ATP + Propionate ⇌ ADP + Propionyl phosphate  (cytosol)
   Genes: KN046818_1_2659 or KN046818_1_2734 or KN046818_1_3371 or KN046818_1_3812 or KN046818_1_3813 or KN046818_1_3913

8. Retinol:NAD+ oxidoreductase, EC 1.1.1.1
   NAD + Retinol ⇌ H+ + NADH + Retinal  (cytosol)
   Genes: KN046818_1_1669 or KN046818_1_2272 or KN046818_1_2368 or KN046818_1_2375 or KN046818_1_2583 or KN046818_1_3068 or KN046818_1_3426 or KN046818_1_3820 or KN046818_1_4698

9. (R)-Mevalonate:NAD+ oxidoreductase, EC 1.1.1.1
   NADH + Mevaldate → NAD + Mevalonic acid  (cytosol)
   Genes: KN046818_1_1669 or KN046818_1_2272 or KN046818_1_2368 or KN046818_1_2375 or KN046818_1_2583 or KN046818_1_3068 or KN046818_1_3426 or KN046818_1_3820 or KN046818_1_4698

10. Propane-1,3-diol:NAD+ 1-oxidoreductase, EC 1.1.1.1
   H+ + NADH + Propanal ⇌ NAD + Optal  (cytosol)
   Genes: KN046818_1_1669 or KN046818_1_2272 or KN046818_1_2368 or KN046818_1_2375 or KN046818_1_2583 or KN046818_1_3068 or KN046818_1_3426 or KN046818_1_3820 or KN046818_1_4698

11. Phenylethylalcohol:NAD+ oxidoreductase, EC 1.1.1.1
   NAD + 2-phenylethanol ⇌ H+ + NADH + alpha-Tolualdehyde  (cytosol)
   Genes: KN046818_1_1669 or KN046818_1_2272 or KN046818_1_2368 or KN046818_1_2375 or KN046818_1_2583 or KN046818_1_3068 or KN046818_1_3426 or KN046818_1_3820 or KN046818_1_4698

12. 4-Hydroxyphenylethanol:NAD+ oxidoreductase, EC 1.1.1.1
   NAD + Tyrosol ⇌ H+ + NADH + 4-Hydroxyphenylacetaldehyde  (cytosol)
   Genes: KN046818_1_1669 or KN046818_1_2272 or KN046818_1_2368 or KN046818_1_2375 or KN046818_1_2583 or KN046818_1_3068 or KN046818_1_3426 or KN046818_1_3820 or KN046818_1_4698

13. rxn03282, EC 1.1.1.1
   NAD + 5beta-Cholestane-3alpha,7alpha,26-triol ⇌ H+ + NADH + 3alpha,7alpha-Dihydroxy-5beta-cholestan-26-al  (cytosol)
   Genes: KN046818_1_1669 or KN046818_1_2272 or KN046818_1_2368 or KN046818_1_2375 or KN046818_1_2583 or KN046818_1_3068 or KN046818_1_3426 or KN046818_1_3820 or KN046818_1_4698

14. 3,4-Dihydroxyphenylethyleneglycol:NAD+ oxidoreductase, EC 1.1.1.1
   NAD + 3,4-Dihydroxyphenylethyleneglycol ⇌ H+ + NADH + 3,4-Dihydroxymandelaldehyde  (cytosol)
   Genes: KN046818_1_1669 or KN046818_1_2272 or KN046818_1_2368 or KN046818_1_2375 or KN046818_1_2583 or KN046818_1_3068 or KN046818_1_3426 or KN046818_1_3820 or KN046818_1_4698

15. 3-Methylbutanol:NAD(P) oxidoreductase, EC 1.1.1.1
   NAD + Isoamyl alcohol ⇌ H+ + NADH + 3-Methylbutanal  (cytosol)
   Genes: KN046818_1_1669 or KN046818_1_2272 or KN046818_1_2368 or KN046818_1_2375 or KN046818_1_2583 or KN046818_1_3068 or KN046818_1_3426 or KN046818_1_3820 or KN046818_1_4698

16. 1-hydroxymethylnaphthalene:NAD+ oxidoreductase, EC 1.1.1.1
   NAD + 1-Naphthalenemethanol ⇌ H+ + NADH + 1-Naphthaldehyde  (cytosol)
   Genes: KN046818_1_1669 or KN046818_1_2272 or KN046818_1_2368 or KN046818_1_2375 or KN046818_1_2583 or KN046818_1_3068 or KN046818_1_3426 or KN046818_1_3820 or KN046818_1_4698

17. (2-naphthyl)methanol:NAD+ oxidoreductase, EC 1.1.1.1
   NAD + (2-Naphthyl)methanol ⇌ H+ + NADH + 2-Naphthaldehyde  (cytosol)
   Genes: KN046818_1_1669 or KN046818_1_2272 or KN046818_1_2368 or KN046818_1_2375 or KN046818_1_2583 or KN046818_1_3068 or KN046818_1_3426 or KN046818_1_3820 or KN046818_1_4698

18. Trichloroethanol:NAD+ oxidoreductase, EC 1.1.1.1
   H+ + NADH + Chloral hydrate → H2O + NAD + Trichloroethanol  (cytosol)
   Genes: KN046818_1_1669 or KN046818_1_2272 or KN046818_1_2368 or KN046818_1_2375 or KN046818_1_2583 or KN046818_1_3068 or KN046818_1_3426 or KN046818_1_3820 or KN046818_1_4698

19. alcophosphamide:NAD+ oxidoreductase, EC 1.1.1.1
   H+ + NADH + Aldophosphamide ⇌ NAD + Alcophosphamide  (cytosol)
   Genes: KN046818_1_1669 or KN046818_1_2272 or KN046818_1_2368 or KN046818_1_2375 or KN046818_1_2583 or KN046818_1_3068 or KN046818_1_3426 or KN046818_1_3820 or KN046818_1_4698

20. 2-phenyl-1,3-propanediol monocarbamate:NAD+ oxidoreductase, EC 1.1.1.1
   NAD + 2-Phenyl-1,3-propanediol monocarbamate ⇌ H+ + NADH + 3-Carbamoyl-2-phenylpropionaldehyde  (cytosol)
   Genes: KN046818_1_1669 or KN046818_1_2272 or KN046818_1_2368 or KN046818_1_2375 or KN046818_1_2583 or KN046818_1_3068 or KN046818_1_3426 or KN046818_1_3820 or KN046818_1_4698

21. 4-hydroxy-5-phenyltetrahydro-1,3-oxazin-2-one:NAD+ oxidoreductase, EC 1.1.1.1
   NAD + 4-Hydroxy-5-phenyltetrahydro-1,3-oxazin-2-one ⇌ H+ + NADH + 5-Phenyl-1,3-oxazinane-2,4-dione  (cytosol)
   Genes: KN046818_1_1669 or KN046818_1_2272 or KN046818_1_2368 or KN046818_1_2375 or KN046818_1_2583 or KN046818_1_3068 or KN046818_1_3426 or KN046818_1_3820 or KN046818_1_4698

22. trans-3-Chloro-2-propene-1-ol:NAD+ oxidoreductase, EC 1.1.1.1
   NAD + trans-3-Chloro-2-propene-1-ol ⇌ H+ + NADH + 3-Chloroallyl aldehyde  (cytosol)
   Genes: KN046818_1_1669 or KN046818_1_2272 or KN046818_1_2368 or KN046818_1_2375 or KN046818_1_2583 or KN046818_1_3068 or KN046818_1_3426 or KN046818_1_3820 or KN046818_1_4698

23. cis-3-Chloro-2-propene-1-ol:NAD+ oxidoreductase, EC 1.1.1.1
   NAD + cis-3-Chloro-2-propene-1-ol ⇌ H+ + NADH + cis-3-Chloroallyl aldehyde  (cytosol)
   Genes: KN046818_1_1669 or KN046818_1_2272 or KN046818_1_2368 or KN046818_1_2375 or KN046818_1_2583 or KN046818_1_3068 or KN046818_1_3426 or KN046818_1_3820 or KN046818_1_4698

Genes: KN046818_1_2497, KN046818_1_2583, KN046818_1_3818, KN046818_1_3381, KN046818_1_3815, KN046818_1_3912, KN046818_1_2659, KN046818_1_2734, KN046818_1_3371, KN046818_1_3812, KN046818_1_3813, KN046818_1_3913, KN046818_1_1669, KN046818_1_2272, KN046818_1_2368, KN046818_1_2375, KN046818_1_3068, KN046818_1_3426, KN046818_1_3820, KN046818_1_4698, KN046818_1_1714, KN046818_1_1837, KN046818_1_2166, KN046818_1_3127, KN046818_1_3860, KN046818_1_672, KN046818_1_985

Subsystem: acetylene degradation